AGORA2 Streptococcus pneumoniae 2090008: Glutamate metabolism
Organism: Streptococcus pneumoniae 2090008
6 reactions and 5 genes.

- D-Glutamate ⇌ L-glutamate in the cytosol. glutamate racemase (EC 5.1.1.3), encoded by 914148.3.1881.peg. MetaNetX MNXR31606.
- 2-Oxoglutarate + L-alanine ⇌ L-glutamate + Pyruvate in the cytosol. L-Alanine Transaminase (EC 2.6.1.2), encoded by 914148.3.2054.peg. Rhea 19456; KEGG R00258; MetaNetX MNXR95698.
- ATP + L-glutamate + Ammonium → ADP + L-glutamine + H+ + phosphate in the cytosol. Glutamine Synthetase (EC 6.3.1.2), encoded by 914148.3.515_18.peg. Rhea 16172; KEGG R00253; MetaNetX MNXR100024.
- 2 L-glutamate + NADP+ ⇌ 2-Oxoglutarate + L-glutamine + H+ + NADPH in the cytosol. L-Glutamate:NADP+ oxidoreductase (transaminating) (EC 1.4.1.13), encoded by AMCSP20_RS10800 and unknown gene. MetaNetX MNXR31609.
- L-glutamate + H2O + NADP+ ⇌ 2-Oxoglutarate + H+ + NADPH + Ammonium in the cytosol. glutamate dehydrogenase (NADP) (EC 1.4.1.4), encoded by 914148.3.1333_8.peg. MetaNetX MNXR82980.
- 1-Pyrroline-5-carboxylate + 2 H2O + NAD+ → L-glutamate + H+ + NADH in the cytosol. 1-pyrroline-5-carboxylate dehydrogenase (EC 1.5.1.12), no gene assigned. MetaNetX MNXR69619.

Genes: 914148.3.2054.peg, 914148.3.515_18.peg, 914148.3.1333_8.peg, AMCSP20_RS10800, 914148.3.1881.peg